KBase model GCF_001042675.1: Pantothenate and CoA biosynthesis
Organism: Parascardovia denticolens DSM 10105 = JCM 12538
13 reactions and 5 genes.
The model file names no subsystems; reactions are grouped by the subsystem or pathway that their identifiers have in BiGG, VMH, KEGG or MetaCyc, so a group may be only a fragment of its pathway.

1. CoA:apo-[acyl-carrier-protein] pantetheinephosphotransferase (rxn06023_c0), EC 2.7.8.-, 2.7.8.7
   CoA + apo-ACP <=> Adenosine 3-5-bisphosphate + ACP  (cytosol)
   Genes: PSDT_RS06225

2. acyl carrier protein synthase, mitochondrial (rxn09532_c0)
   Adenosine 3-5-bisphosphate + 2 H+ + Phosphopantetheine => H2O + CoA  (cytosol)

3. (R)-Pantoate:NADP+ 2-oxidoreductase (rxn01790_c0), EC 1.1.1.169
   NADP + Pantoate <=> NADPH + H+ + 2-Dehydropantoate  (cytosol)
   Genes: PSDT_RS07150

4. Pantothenate amidohydrolase (rxn01792_c0), EC 3.5.1.22
   beta-Alanine + Pantoate => H2O + PAN  (cytosol)

5. ATP:pantothenate 4'-phosphotransferase (rxn12510_c0), EC 2.7.1.33
   ATP + PAN <=> ADP + H+ + 4-phosphopantothenate  (cytosol)
   Genes: PSDT_RS05345

6. (R)-4'-Phosphopantothenate:L-cysteine ligase (rxn12512_c0), EC 6.3.2.5, 6.3.2.51
   ATP + L-Cysteine + 4-phosphopantothenate => PPi + AMP + 2 H+ + (R)-4'-Phosphopantothenoyl-L-cysteine  (cytosol)

7. N-[(R)-4'-Phosphopantothenoyl]-L-cysteine carboxy-lyase (rxn02341_c0), EC 4.1.1.36
   H+ + (R)-4'-Phosphopantothenoyl-L-cysteine => CO2 + Phosphopantetheine  (cytosol)

8. ATP:pantetheine-4'-phosphate adenylyltransferase (rxn02175_c0), EC 2.7.7.3
   ATP + Phosphopantetheine <=> PPi + Dephospho-CoA  (cytosol)
   Genes: PSDT_RS01405

9. ATP:dephospho-CoA 3'-phosphotransferase (rxn00100_c0), EC 2.7.1.24
   ATP + Dephospho-CoA => ADP + CoA + H+  (cytosol)
   Genes: PSDT_RS04755

10. pyruvate:pyruvate acetaldehydetransferase (decarboxylating) (rxn00003_c0), EC 2.2.1.6
   2 Pyruvate + H+ => CO2 + ALCTT  (cytosol)

11. 2,3-Dihydroxy-3-methylbutanoate:NADP+ oxidoreductase (isomerizing) (rxn02186_c0), EC 1.1.1.86
   NADPH + H+ + ALCTT => NADP + 2,3-Dihydroxy-isovalerate  (cytosol)

12. 2,3-Dihydroxy-3-methylbutanoate hydro-lyase (rxn00898_c0), EC 4.2.1.9
   2,3-Dihydroxy-isovalerate => H2O + 3-Methyl-2-oxobutanoate  (cytosol)

13. 5,10-Methylenetetrahydrofolate:3-methyl-2-oxobutanoate hydroxymethyltransferase (rxn00912_c0), EC 2.1.2.11
   H2O + 3-Methyl-2-oxobutanoate + 5-10-Methylenetetrahydrofolate => Tetrahydrofolate + 2-Dehydropantoate  (cytosol)

Genes: PSDT_RS04755, PSDT_RS01405, PSDT_RS06225, PSDT_RS05345, PSDT_RS07150